Tyrosine, Tryptophan, and Phenylalanine Metabolism in an organism or community that the file does not name
Subsystem of SRR9205580.asm1 (Gibbons-Lab/2021_microbiome_course_data), a genome-scale metabolic model of an organism or community that the file does not name. It holds 24 reactions and 24 genes.
The model file names no subsystems; reactions are grouped by the subsystem or pathway that their identifiers have in BiGG, VMH, KEGG or MetaCyc, so a group may be only a fragment of its pathway.

1. Amidase, EC 3.5.1.11, 3.5.1.4
   H2O + 2 Phenylacetamide => Ammonium + Phenylacetic acid  (cytosol)
   Genes: k141_46_363

2. 3-deoxy-D-arabino-heptulosonate 7-phosphate synthetase, EC 2.5.1.54
   D-Erythrose 4-phosphate + H2O + Phosphoenolpyruvate => 2-Dehydro-3-deoxy-D-arabino-heptonate 7-phosphate + Phosphate  (cytosol)
   Genes: k141_12_100 or k141_12_174

3. 3-dehydroquinate synthase, EC 4.2.3.4
   2-Dehydro-3-deoxy-D-arabino-heptonate 7-phosphate => 3-Dehydroquinate + Phosphate  (cytosol)
   Genes: k141_7_78

4. 3-dehydroquinate dehydratase, irreversible, EC 4.2.1.10
   3-Dehydroquinate => 3-Dehydroshikimate + H2O  (cytosol)
   Genes: k141_12_265 or k141_7_78

5. Shikimate dehydrogenase, EC 1.1.1.25, 1.1.1.282
   3-Dehydroshikimate + H+ + NADPH <=> NADP+ + Shikimate  (cytosol)
   Genes: k141_46_180 or k141_7_78

6. Shikimate kinase, EC 2.7.1.71
   ATP + Shikimate => ADP + H+ + Shikimate 5-phosphate  (cytosol)
   Genes: k141_28_314 or k141_7_78

7. 3-phosphoshikimate 1-carboxyvinyltransferase, EC 2.5.1.19
   Phosphoenolpyruvate + Shikimate 5-phosphate <=> 5-O-(1-Carboxyvinyl)-3-phosphoshikimate + Phosphate  (cytosol)
   Genes: k141_46_256 or k141_7_78

8. Chorismate synthase, EC 4.2.3.5
   5-O-(1-Carboxyvinyl)-3-phosphoshikimate => Chorismate + Phosphate  (cytosol)
   Genes: k141_46_252

9. Anthranilate synthase, EC 4.1.3.27
   Chorismate + L-Glutamine => Anthranilate + L-Glutamate + H+ + Pyruvate  (cytosol)
   Genes: k141_34_196 or k141_34_197 or k141_46_203 or (k141_34_196 and k141_34_197) or (k141_34_197 and k141_46_203)

10. Anthranilate phosphoribosyltransferase, EC 2.4.2.18
   Anthranilate + 5-Phospho-alpha-D-ribose 1-diphosphate => Diphosphate + N-(5-Phospho-D-ribosyl)anthranilate  (cytosol)
   Genes: k141_34_196 or k141_34_197

11. Phosphoribosylanthranilate isomerase (irreversible), EC 5.3.1.24
   N-(5-Phospho-D-ribosyl)anthranilate => 1-(2-Carboxyphenylamino)-1-deoxy-D-ribulose 5-phosphate  (cytosol)
   Genes: k141_34_194

12. Indole-3-glycerol-phosphate synthase, EC 4.1.1.48
   1-(2-Carboxyphenylamino)-1-deoxy-D-ribulose 5-phosphate + H+ => C'-(3-Indolyl)-glycerol 3-phosphate + CO2 + H2O  (cytosol)
   Genes: k141_34_195

13. Tryptophan synthase (indoleglycerol phosphate), EC 4.2.1.20
   C'-(3-Indolyl)-glycerol 3-phosphate + L-Serine => Glyceraldehyde 3-phosphate + H2O + L-Tryptophan  (cytosol)
   Genes: k141_34_192 or k141_34_193 or k141_34_25 or (k141_34_192 and k141_34_193) or (k141_34_192 and k141_34_193 and k141_34_25)

14. Tryptophanase (L-tryptophan), EC 4.1.99.1
   H2O + L-Tryptophan <=> Indole + Ammonium + Pyruvate  (cytosol)
   Genes: k141_46_160

15. Tryptophan synthase (indole), EC 4.2.1.122, 4.2.1.20
   Indole + L-Serine => H2O + L-Tryptophan  (cytosol)
   Genes: k141_34_193 or k141_34_25 or (k141_34_192 and k141_34_193)

16. Tryptophan synthase (indoleglycerol phosphate), EC 4.1.2.8, 4.2.1.20
   C'-(3-Indolyl)-glycerol 3-phosphate => Glyceraldehyde 3-phosphate + Indole  (cytosol)
   Genes: k141_34_192 or k141_34_193 or (k141_34_192 and k141_34_193)

17. Phenylalanine transaminase, EC 2.6.1.1, 2.6.1.5, 2.6.1.57, 2.6.1.9
   2-Oxoglutarate + L-Phenylalanine <=> L-Glutamate + Phenylpyruvate  (cytosol)
   Genes: k141_34_136 or k141_46_347 or k141_46_374 or k141_46_6

18. Tyrosine transaminase, EC 2.6.1.1, 2.6.1.5, 2.6.1.57, 2.6.1.9
   2-Oxoglutarate + L-Tyrosine <=> 3-(4-Hydroxyphenyl)pyruvate + L-Glutamate  (cytosol)
   Genes: k141_34_136 or k141_46_347 or k141_46_374 or k141_46_6

19. Tyrosine transaminase  irreversible, EC 2.6.1.1, 2.6.1.5, 2.6.1.57, 2.6.1.9
   3-(4-Hydroxyphenyl)pyruvate + L-Glutamate => 2-Oxoglutarate + L-Tyrosine  (cytosol)
   Genes: k141_34_136

20. Chorismate mutase, EC 5.4.99.5
   Chorismate => Prephenate  (cytosol)
   Genes: k141_24_40

21. Prephenate dehydrogenase, EC 1.3.1.12
   NAD+ + Prephenate => 3-(4-Hydroxyphenyl)pyruvate + CO2 + NADH  (cytosol)
   Genes: k141_24_40 or k141_28_257 or k141_46_256

22. Prephenate dehydratase, EC 4.2.1.51, 4.2.1.91
   H+ + Prephenate => CO2 + H2O + Phenylpyruvate  (cytosol)
   Genes: k141_24_40

23. Quinate dehydrogenase, EC 1.1.1.24, 1.1.1.282
   NAD+ + Quinate => 3-Dehydroquinate + H+ + NADH  (cytosol)
   Genes: k141_46_180

24. Quinate dehydrogenase (NADP)
   NADP+ + Quinate => 3-Dehydroquinate + H+ + NADPH  (cytosol)
   Genes: k141_46_180